(S)-lactate fermentation to propanoate, acetate and hydrogen in an organism or community that the file does not name
Subsystem of CA (cumbof/muODE), a genome-scale metabolic model of an organism or community that the file does not name. It holds 9 reactions and 11 genes.

reaction | equation | compartment | EC | gene rule | PMID
rxn00225_c0: ATP:acetate phosphotransferase | ATP + Acetate <-> ADP + Acetylphosphate | cytosol | 2.7.2.1 | AAVN02000001_1_336 or AAVN02000001_1_337 | -
rxn00173_c0: acetyl-CoA:phosphate acetyltransferase | Phosphate + Acetyl-CoA <-> CoA + Acetylphosphate | cytosol | 2.3.1.8 | AAVN02000001_1_332 | -
rxn00499_c0: (S)-Lactate:NAD+ oxidoreductase | NAD + L-Lactate <-> H+ + Pyruvate + NADH | cytosol | 1.1.1.27 | AAVN02000001_1_368 or AAVN02000004_1_48 | -
rxn00157_c0: Acetyl-CoA:formate C-acetyltransferase | Pyruvate + CoA -> Acetyl-CoA + Formate | cytosol | 2.3.1.54 | AAVN02000003_1_48 | -
rxn08518_c0: Formate-hydrogen lyase | H+ + Formate -> CO2 + H2 | cytosol | - | AAVN02000001_1_170 and AAVN02000001_1_172 and AAVN02000001_1_176 and AAVN02000001_1_177 | -
rxn00985_c0: ATP:propanoate phosphotransferase | ATP + Propionate <-> ADP + Propionyl phosphate | cytosol | 2.7.2.15, 2.7.2.1 | AAVN02000001_1_336 or AAVN02000001_1_337 | -
rxn02228_c0: 3-Mercaptolactate:NAD+ oxidoreductase | NAD + 3-Mercaptolactate <-> H+ + NADH + Mercaptopyruvate | cytosol | 1.1.1.27 | AAVN02000001_1_368 or AAVN02000004_1_48 | -
rxn04794_c0: propanoyl-CoA:formate C-propanoyltransferase | CoA + 2-Oxobutyrate -> Formate + Propionyl-CoA | cytosol | 2.3.1.-, 2.3.1.54 | AAVN02000003_1_48 | -
rxn15539_c0: methylmalonyl-CoA carboxy-lyase | H+ + L-methylmalonyl-CoA -> CO2 + Propionyl-CoA | cytosol | 4.1.1.9 | AAVN02000003_1_197 | -

Genes: AAVN02000003_1_48, AAVN02000001_1_332, AAVN02000001_1_336, AAVN02000001_1_337, AAVN02000001_1_368, AAVN02000004_1_48, AAVN02000001_1_170, AAVN02000001_1_172, AAVN02000001_1_176, AAVN02000001_1_177, AAVN02000003_1_197